Beta-alanine metabolism in Klebsiella pneumoniae subsp pneumoniae ST258 490
Subsystem of AGORA2 Klebsiella pneumoniae subsp pneumoniae ST258 490, a genome-scale metabolic model of Klebsiella pneumoniae subsp pneumoniae ST258 490, version 2.01. It holds 8 reactions and 29 genes.
Reactions are grouped by the subsystem they have in other AGORA2 strains.

- 4-Aminobutanal + H2O + NAD+ => 4-Aminobutanoate + 2 H+ + NADH in the cytoplasm. Aminobutyraldehyde Dehydrogenase (EC 1.2.1.-, 1.2.1.19, 1.2.1.3), encoded by WP_004151035.1 or WP_004151810.1 or WP_004151779.1 or WP_004150814.1 or WP_004152003.1 or B333_RS0110155 or WP_004151568.1 or WP_002901243.1 or B333_RS0111920 or WP_002915818.1 or B333_RS0118555 or B333_RS0104135 or B333_RS0104095 or WP_002905425.1 or B333_RS0106735 or B333_RS0106325 or WP_002913227.1 or WP_002920570.1 or B333_RS0118710. Rhea 19108; KEGG R02549; MetaNetX MNXR95191.
- 4-Aminobutanal + H2O + NADP+ <=> 4-Aminobutanoate + 2 H+ + NADPH in the cytoplasm. 4-Aminobutyraldehyde:nad[c]+ oxidoreductase (EC 1.2.1.3), encoded by B333_RS0118555 or WP_002915818.1 or B333_RS0111920 or WP_002901243.1 or WP_004151568.1 or WP_004152003.1 or WP_004150814.1 or B333_RS0110155 or WP_004151035.1 or WP_004151779.1 or WP_004151810.1. MetaNetX MNXR14923.
- L-aspartate + H+ => beta-alanine + CO2 in the cytoplasm. Aspartate 1-Decarboxylase (EC 4.1.1.11, 4.1.1.15), encoded by 1212766.3.4503.peg. Rhea 19500; KEGG R00489; MetaNetX MNXR96077.
- Anserine + H2O <=> 3-Methylhistidine + beta-alanine in the cytoplasm. beta-Alanyl-N(pai)-methyl-L-histidine hydrolase, encoded by WP_004152060.1.
- beta-Alanopine + H2O + NAD+ <=> beta-alanine + H+ + NADH + Pyruvate in the cytoplasm. N-(D-1-carboxyethyl)-beta-alanine:NAD+ oxidoreductase(beta-alanine-forming), encoded by B333_RS0127785 or WP_002888320.1 or B333_RS0119665 or WP_002894255.1.
- H2O + N-Acetyl-beta-alanine <=> Acetate + beta-alanine in the cytoplasm. N-Acetyl-beta-alanine amidohydrolase, encoded by WP_002894747.1 or B333_RS0113880.
- beta-Alanyl-CoA <=> H+ + Ammonium + acryloyl-CoA(4-) in the cytoplasm. beta-Alanyl-CoA cmmonia-lyase, encoded by B333_RS0111080 or WP_004146283.1.
- beta-Aminopropion aldehyde + H2O + NAD+ => beta-alanine + 2 H+ + NADH in the cytoplasm. Beta-Aminopropion Aldehyde:NAD+ Oxidoreductase, encoded by WP_004151568.1 or B333_RS0110155 or WP_004152003.1 or WP_004150814.1 or WP_004151779.1 or WP_004151810.1 or WP_004151035.1 or B333_RS0118555 or WP_002915818.1 or B333_RS0111920 or WP_002901243.1 or B333_RS0118710. MetaNetX MNXR95891.

Genes: WP_004151035.1, WP_004151810.1, WP_004151779.1, WP_004150814.1, WP_004152003.1, B333_RS0110155, WP_004151568.1, WP_002901243.1, B333_RS0111920, WP_002915818.1, B333_RS0118555, B333_RS0104135, B333_RS0104095, WP_002905425.1, B333_RS0106735, B333_RS0106325, WP_002913227.1, WP_002920570.1, B333_RS0118710, 1212766.3.4503.peg, B333_RS0111080, WP_004146283.1, WP_004152060.1, B333_RS0127785, WP_002888320.1, B333_RS0119665, WP_002894255.1, WP_002894747.1, B333_RS0113880